A KEGG organism pathway
Organism: Pandoraea pnomenusa RB38 (Prokaryotes > Bacteria > Betaproteobacteria > Pandoraea) (part 7 of 9)
Projected from a reference pathway through KEGG orthologs, so not all of it need apply to this organism.

Further reactions:
  Glycine <=> L-Threonine. L-Threonine <=> Glycine + Acetaldehyde (R00751, EC 4.1.2.48). Catalysed by threonine aldolase: DA70_00605, DA70_13300.
  D-Threonine <=> Glycine. D-Threonine <=> Glycine + Acetaldehyde (R08195, EC 4.1.2.42). Catalysed by D-threonine aldolase: DA70_23570.
  L-Aspartate <=> D-Aspartate (R00491, EC 5.1.1.13). Catalysed by aspartate racemase: DA70_12545, DA70_24285.
  Pyruvate <=> (S)-Lactate. (S)-Lactate + 2 Ferricytochrome c <=> Pyruvate + 2 Ferrocytochrome c + 2 H+ (R00196, EC 1.1.2.3). Catalysed by L-lactate dehydrogenase (cytochrome): lldD (DA70_23420).
  Acetate <=> Acetyl adenylate. ATP + Acetate <=> Diphosphate + Acetyl adenylate (R00316, EC 6.2.1.1). Catalysed by acetyl-CoA synthetase: DA70_01485, DA70_02195, DA70_08655, DA70_11855.
  Acetyl adenylate <=> Acetyl-CoA. Acetyl adenylate + CoA <=> AMP + Acetyl-CoA (R00236, EC 6.2.1.1). Catalysed by acetyl-CoA synthetase: DA70_01485, DA70_02195, DA70_08655, DA70_11855.
  Acetaldehyde <=> Acetate. Acetaldehyde + NAD+ + H2O <=> Acetate + NADH + H+ (R00710, EC 1.2.1.3). Catalysed by aldehyde dehydrogenase (NAD+): DA70_05010, DA70_09905, DA70_23920.
  Acetaldehyde <=> Acetate. Acetaldehyde + NADP+ + H2O <=> Acetate + NADPH + H+ (R00711, EC 1.2.1.-). Catalysed by aldehyde dehydrogenase: DA70_18465, DA70_22410.
  Phosphonoacetaldehyde <=> Phosphonoacetate. Phosphonoacetaldehyde + NAD+ + H2O <=> Phosphonoacetate + NADH + H+ (R04251, EC 1.2.1.-). Catalysed by phosphonoacetaldehyde dehydrogenase: DA70_13410.
  Phosphonoacetate <=> Acetate. Phosphonoacetate + H2O <=> Acetate + Orthophosphate (R00318, EC 3.11.1.2). Catalysed by phosphonoacetate hydrolase: DA70_13415.
  Methylphosphonate <=> alpha-D-Ribose 1-methylphosphonate 5-triphosphate. ATP + Methylphosphonate <=> alpha-D-Ribose 1-methylphosphonate 5-triphosphate + Adenine (R10185, EC 2.7.8.37). Catalysed by alpha-D-ribose 1-methylphosphonate 5-triphosphate synthase subunit PhnL: DA70_13510; alpha-D-ribose 1-methylphosphonate 5-triphosphate synthase subunit PhnI: DA70_13495; alpha-D-ribose 1-methylphosphonate 5-triphosphate synthase subunit PhnH: DA70_13490; alpha-D-ribose 1-methylphosphonate 5-triphosphate synthase subunit PhnG: DA70_13485.
  alpha-D-Ribose 1-methylphosphonate 5-triphosphate <=> alpha-D-Ribose 1-methylphosphonate 5-phosphate. alpha-D-Ribose 1-methylphosphonate 5-triphosphate + H2O <=> alpha-D-Ribose 1-methylphosphonate 5-phosphate + Diphosphate (R10186, EC 3.6.1.63). Catalysed by alpha-D-ribose 1-methylphosphonate 5-triphosphate diphosphatase: DA70_13515.
  alpha-D-Ribose 1-methylphosphonate 5-phosphate <=> alpha-D-Ribose 1,2-cyclic phosphate 5-phosphate. alpha-D-Ribose 1-methylphosphonate 5-phosphate + S-Adenosyl-L-methionine + Reduced acceptor <=> alpha-D-Ribose 1,2-cyclic phosphate 5-phosphate + Methane + L-Methionine + 5'-Deoxyadenosine + Acceptor (R10204, EC 4.7.1.1). Catalysed by alpha-D-ribose 1-methylphosphonate 5-phosphate C-P lyase: DA70_13500.
  D-Ribose 1,5-bisphosphate <=> 5-Phospho-alpha-D-ribose 1-diphosphate. D-Ribose 1,5-bisphosphate + ATP <=> 5-Phospho-alpha-D-ribose 1-diphosphate + ADP (R06836, EC 2.7.4.23). Catalysed by ribose 1,5-bisphosphokinase: DA70_13470.
  Pyruvate <=> (R)-Lactate. (R)-Lactate + 2 Ferricytochrome c <=> Pyruvate + 2 Ferrocytochrome c + 2 H+ (R00197, EC 1.1.2.4). Catalysed by D-lactate dehydrogenase (cytochrome): DA70_20975.
  Acetyl phosphate <=> Acetate. Acetyl phosphate + H2O <=> Acetate + Orthophosphate (R00317, EC 3.6.1.7). Catalysed by acylphosphatase: DA70_03030, DA70_18570.
  Pyruvate <=> Acetyl-CoA. Pyruvate + CoA + NAD+ <=> Acetyl-CoA + CO2 + NADH + H+ (R00209, EC 1.2.1.104). Catalysed by pyruvate dehydrogenase E1 component: aceE (DA70_06290), aceE (DA70_20035); dihydrolipoyl dehydrogenase: DA70_02270, DA70_06275; pyruvate dehydrogenase E2 component (dihydrolipoyllysine-residue acetyltransferase): DA70_06285.
  Pyruvate <=> (S)-Lactate. (S)-Lactate + NAD+ <=> Pyruvate + NADH + H+ (R00703, EC 1.1.1.27). Catalysed by L-lactate dehydrogenase: DA70_04845.
  Pyruvate <=> L-Cysteine. L-Cysteine + H2O <=> Hydrogen sulfide + Pyruvate + Ammonia (R00782, EC 4.4.1.13). Catalysed by cysteine-S-conjugate beta-lyase: DA70_02485, DA70_16040.
  L-Cystine <=> Thiocysteine. L-Cystine + H2O <=> Pyruvate + Ammonia + Thiocysteine (R02408, EC 4.4.1.13). Catalysed by cysteine-S-conjugate beta-lyase: DA70_02485, DA70_16040.
  Pyruvate <=> D-Alanine. D-Alanine + 2-Oxoglutarate <=> Pyruvate + D-Glutamate (R01148, EC 2.6.1.21). Catalysed by D-alanine transaminase: DA70_14065.
  D-Alanine <=> D-Alanyl-D-alanine. ATP + 2 D-Alanine <=> ADP + Orthophosphate + D-Alanyl-D-alanine (R01150, EC 6.3.2.4). Catalysed by D-alanine-D-alanine ligase: DA70_19005.
  Pyruvate <=> D-Alanine. D-Amino acid + Pyruvate <=> 2-Oxo acid + D-Alanine (R01344, EC 2.6.1.21). Catalysed by D-alanine transaminase: DA70_14065.
  Pyruvate <=> Mercaptopyruvate. Mercaptopyruvate + Thioredoxin <=> Hydrogen sulfide + Pyruvate + Thioredoxin disulfide (R03105, EC 2.8.1.2). Catalysed by thiosulfate/3-mercaptopyruvate sulfurtransferase: DA70_00685, DA70_04420.
  3-Sulfino-L-alanine <=> Sulfur dioxide. 3-Sulfino-L-alanine <=> L-Alanine + Sulfur dioxide (R00863, EC 4.1.1.12). Catalysed by aspartate 4-decarboxylase: DA70_08515.
  L-Cysteine + [Enzyme]-cysteine <=> [Enzyme]-S-sulfanylcysteine. [Enzyme]-cysteine + L-Cysteine <=> [Enzyme]-S-sulfanylcysteine + L-Alanine (R07460, EC 2.8.1.7). Catalysed by cysteine desulfurase: DA70_07295, DA70_08145, DA70_14705.
  Sulfoacetaldehyde <=> Acetyl phosphate. Sulfoacetaldehyde + Orthophosphate <=> Acetyl phosphate + Sulfite (R05651, EC 2.3.3.15). Catalysed by sulfoacetaldehyde acetyltransferase: DA70_12765, DA70_22260.
  Taurine <=> Sulfoacetaldehyde. Taurine + H2O + 2 Ferricytochrome c <=> Sulfoacetaldehyde + Ammonia + 2 Ferrocytochrome c + 2 H+ (R01685, EC 1.4.2.-). Catalysed by taurine dehydrogenase small subunit: DA70_12760; taurine dehydrogenase large subunit: DA70_12755.
  Phosphoenolpyruvate <=> Pyruvate. Nucleoside triphosphate + Pyruvate <=> NDP + Phosphoenolpyruvate (R02320, EC 2.7.1.40). Catalysed by pyruvate kinase: DA70_23030.
  Oxaloacetate <=> L-Aspartate. L-Aspartate + H2O + Oxygen <=> Oxaloacetate + Ammonia + Hydrogen peroxide (R00357, EC 1.4.3.16). Catalysed by L-aspartate oxidase: DA70_21465.
  2-Oxoglutarate <=> Succinyl-CoA. 2-Oxoglutarate + CoA + NAD+ <=> Succinyl-CoA + CO2 + NADH + H+ (R08549, EC 1.2.1.105). Catalysed by 2-oxoglutarate dehydrogenase E1 component: sucA; dihydrolipoyl dehydrogenase: DA70_02270, DA70_06275; 2-oxoglutarate dehydrogenase E2 component (dihydrolipoamide succinyltransferase): DA70_02265.
  (3S)-Citramalyl-CoA <=> Itaconyl-CoA. (3S)-Citramalyl-CoA <=> Itaconyl-CoA + H2O (R02491, EC 4.2.1.56). Catalysed by itaconyl-CoA hydratase: DA70_04325.
  (3S)-Citramalyl-CoA <=> (S)-2-Methylmalate. Succinyl-CoA + (S)-2-Methylmalate <=> Succinate + (3S)-Citramalyl-CoA (R03154, EC 2.8.3.22). Catalysed by itaconate CoA-transferase: DA70_03750.
  Long-chain acyl-[acyl-carrier protein] <=> 5'-Methylthioadenosine. Acyl-[acyl-carrier protein] + S-Adenosyl-L-methionine <=> Acyl-carrier protein + 5'-Methylthioadenosine + N-Acyl-L-homoserine lactone (R08940, EC 2.3.1.184). Catalysed by acyl homoserine lactone synthase: DA70_23485.
  Succinate semialdehyde <=> 2,4-Dihydroxyhept-2-enedioate. Succinate semialdehyde + Pyruvate <=> 2,4-Dihydroxyhept-2-enedioate (R01647, EC 4.1.2.52). Catalysed by 4-hydroxy-2-oxoheptanedioate aldolase: DA70_17755.
  4-Hydroxybutanoic acid <=> Succinate semialdehyde. 4-Hydroxybutanoic acid + NAD+ <=> Succinate semialdehyde + NADH + H+ (R01644, EC 1.1.1.61). Catalysed by 4-hydroxybutyrate dehydrogenase: DA70_12605.
  2-Hydroxy-2,4-pentadienoate <=> 2-Hydroxy-6-oxonona-2,4-diene-1,9-dioate. 2-Hydroxy-2,4-pentadienoate + Succinate <=> 2-Hydroxy-6-oxonona-2,4-diene-1,9-dioate + H2O (R02603, EC 3.7.1.14). Catalysed by 2-hydroxy-6-oxonona-2,4-dienedioate hydrolase: DA70_11735.
  2-Methylpropanoyl-CoA <=> 2-Methylprop-2-enoyl-CoA. 2-Methylpropanoyl-CoA + Acceptor <=> 2-Methylprop-2-enoyl-CoA + Reduced acceptor (R02661, EC 1.3.8.7). Catalysed by acyl-CoA dehydrogenase: DA70_06920.
  2-Methylprop-2-enoyl-CoA <=> (S)-3-Hydroxyisobutyryl-CoA. 2-Methylprop-2-enoyl-CoA + H2O <=> (S)-3-Hydroxyisobutyryl-CoA (R04224, EC 4.2.1.17). Catalysed by enoyl-CoA hydratase: DA70_18870.
  (S)-3-Hydroxyisobutyrate <=> (S)-Methylmalonate semialdehyde. (S)-3-Hydroxyisobutyrate + NAD+ <=> (S)-Methylmalonate semialdehyde + NADH + H+ (R05066, EC 1.1.1.31). Catalysed by 3-hydroxyisobutyrate dehydrogenase: DA70_20095, DA70_23915.
  (S)-Methylmalonate semialdehyde <=> Propanoyl-CoA. (S)-Methylmalonate semialdehyde + CoA + NAD+ <=> Propanoyl-CoA + CO2 + NADH + H+ (R00935, EC 1.2.1.27). Catalysed by malonate-semialdehyde dehydrogenase (acetylating) / methylmalonate-semialdehyde dehydrogenase: DA70_14855, DA70_16505, DA70_20090.
  (S)-Methylmalonate semialdehyde <=> Methylmalonate. (S)-Methylmalonate semialdehyde + NAD+ + H2O <=> Methylmalonate + NADH + H+ (R03869, EC 1.2.1.3). Catalysed by aldehyde dehydrogenase (NAD+): DA70_05010, DA70_09905, DA70_23920.
  (S)-Methylmalonate semialdehyde <=> L-3-Aminoisobutanoate. L-Alanine + (S)-Methylmalonate semialdehyde <=> Pyruvate + L-3-Aminoisobutanoate (R04187, EC 2.6.1.18). Catalysed by beta-alanine--pyruvate transaminase: DA70_14860.
  D-Phenylalanine <=> Phenylpyruvate. D-Phenylalanine + H2O + Quinone <=> Phenylpyruvate + Ammonia + Hydroquinone (R01374, EC 1.4.5.1). Catalysed by D-amino-acid dehydrogenase: DA70_02885, DA70_07740, DA70_13020, DA70_24295.
  Phenylpyruvate <=> 2-Hydroxyphenylacetate. Phenylpyruvate + Oxygen <=> 2-Hydroxyphenylacetate + CO2 (R01372, EC 1.13.11.27). Catalysed by 4-hydroxyphenylpyruvate dioxygenase: DA70_12930.
  D-Phenylalanine <=> Phenylpyruvate. D-Phenylalanine + 2-Oxoglutarate <=> Phenylpyruvate + D-Glutamate (R01582, EC 2.6.1.21). Catalysed by D-alanine transaminase: DA70_14065.
  2-Phenylacetamide <=> Phenylacetic acid. 2-Phenylacetamide + H2O <=> Phenylacetic acid + Ammonia (R02540, EC 3.5.1.4). Catalysed by amidase: DA70_03835, DA70_23445.
  Benzene-1,2,4-triol <=> 2-Maleylacetate. Benzene-1,2,4-triol + Oxygen <=> 2-Maleylacetate (R03891, EC 1.13.11.37). Catalysed by hydroxyquinol 1,2-dioxygenase: DA70_09450.
  Benzene-1,2,4-triol <=> 3-Hydroxy-cis,cis-muconate. Benzene-1,2,4-triol + Oxygen <=> 3-Hydroxy-cis,cis-muconate (R04061, EC 1.13.11.37). Catalysed by hydroxyquinol 1,2-dioxygenase: DA70_09450.
  2,5-Dihydroxybenzoate <=> Maleylpyruvate. 2,5-Dihydroxybenzoate + Oxygen <=> Maleylpyruvate (R02656, EC 1.13.11.4). Catalysed by gentisate 1,2-dioxygenase: DA70_00385, DA70_13140.
  3-Fumarylpyruvate <=> Fumarate + Pyruvate. 3-Fumarylpyruvate + H2O <=> Fumarate + Pyruvate (R01085, EC 3.7.1.20). Catalysed by fumarylpyruvate hydrolase: DA70_01115, DA70_13145.
  L-Phenylalanine <=> L-Tyrosine. Tetrahydrobiopterin + L-Phenylalanine + Oxygen <=> Dihydrobiopterin + L-Tyrosine + H2O (R01795, EC 1.14.16.1). Catalysed by phenylalanine-4-hydroxylase: DA70_16390.
  4-Hydroxyphenylacetate <=> 3,4-Dihydroxyphenylacetate. 4-Hydroxyphenylacetate + Oxygen + NADH + H+ <=> 3,4-Dihydroxyphenylacetate + NAD+ + H2O (R02698, EC 1.14.14.9). Catalysed by 4-hydroxyphenylacetate 3-monooxygenase: DA70_08135.
  Mandelonitrile <=> Prunasin. Prunasin + H2O <=> Mandelonitrile + D-Glucose (R02558, EC 3.2.1.21). Catalysed by beta-glucosidase: DA70_12840.
  Prunasin <=> Amygdalin. Prunasin + D-Glucose <=> Amygdalin + H2O (R02985, EC 3.2.1.21). Catalysed by beta-glucosidase: DA70_12840.
  Quercetin <=> Isoquercitrin. Isoquercitrin + H2O <=> Quercetin + beta-D-Glucose (R13065, EC 3.2.1.21). Catalysed by beta-glucosidase: DA70_12840.
  Feruloyl-CoA <=> 4-Hydroxy-3-methoxyphenyl-beta-hydroxypropanoyl-CoA. Feruloyl-CoA + H2O <=> 4-Hydroxy-3-methoxyphenyl-beta-hydroxypropanoyl-CoA (R05772, EC 4.1.2.61). Catalysed by feruloyl-CoA hydratase/lyase: DA70_11115.
  4-Hydroxy-3-methoxyphenyl-beta-hydroxypropanoyl-CoA <=> 4-Hydroxy-3-methoxy-benzaldehyde. 4-Hydroxy-3-methoxyphenyl-beta-hydroxypropanoyl-CoA <=> 4-Hydroxy-3-methoxy-benzaldehyde + Acetyl-CoA (R05773, EC 4.1.2.61). Catalysed by feruloyl-CoA hydratase/lyase: DA70_11115.
  4-Hydroxy-3-methoxy-benzaldehyde <=> Vanillate. 4-Hydroxy-3-methoxy-benzaldehyde + NAD+ + H2O <=> Vanillate + NADH + H+ (R05699, EC 1.2.1.67). Catalysed by vanillin dehydrogenase: DA70_11110.
  Ferulate <=> Feruloyl-CoA. Ferulate + CoA + ATP <=> Feruloyl-CoA + Products of ATP breakdown (R05744, EC 6.2.1.34). Catalysed by trans-feruloyl-CoA synthase: DA70_03445, DA70_11105.
  Itaconate <=> Itaconyl-CoA. ATP + Itaconate + CoA <=> ADP + Orthophosphate + Itaconyl-CoA (R02404, EC 6.2.1.5). Catalysed by succinyl-CoA synthetase alpha subunit: DA70_19775; succinyl-CoA synthetase beta subunit: sucC.
  Itaconate <=> Itaconyl-CoA. Succinyl-CoA + Itaconate <=> Succinate + Itaconyl-CoA (R02407, EC 2.8.3.-). Catalysed by itaconate CoA-transferase: DA70_03750.
  2-Aminomuconate <=> gamma-Oxalocrotonate. 2-Aminomuconate + H2O <=> gamma-Oxalocrotonate + Ammonia (R03887, EC 3.5.99.5). Catalysed by 2-aminomuconate deaminase: DA70_24005.
  Glycerone phosphate <=> Methylglyoxal. Glycerone phosphate <=> Methylglyoxal + Orthophosphate (R01016, EC 4.2.3.3). Catalysed by methylglyoxal synthase: DA70_21920.
  GTP <=> Guanosine 3'-diphosphate 5'-triphosphate. ATP + GTP <=> AMP + Guanosine 3'-diphosphate 5'-triphosphate (R00429, EC 2.7.6.5). Catalysed by GTP pyrophosphokinase: DA70_01930; GTP diphosphokinase / guanosine-3',5'-bis(diphosphate) 3'-diphosphatase: DA70_01520.
  Guanosine 3'-diphosphate 5'-triphosphate <=> Guanosine 3',5'-bis(diphosphate). Guanosine 3'-diphosphate 5'-triphosphate + H2O <=> Guanosine 3',5'-bis(diphosphate) + Orthophosphate (R03409, EC 3.6.1.11, 3.6.1.40). Catalysed by exopolyphosphatase / guanosine-5'-triphosphate,3'-diphosphate pyrophosphatase: DA70_00195.
  Guanosine 3',5'-bis(diphosphate) <=> GDP. Guanosine 3',5'-bis(diphosphate) + H2O <=> GDP + Diphosphate (R00336, EC 3.1.7.2). Catalysed by GTP diphosphokinase / guanosine-3',5'-bis(diphosphate) 3'-diphosphatase: DA70_01520.
  GDP <=> GTP. GTP + Pyruvate <=> GDP + Phosphoenolpyruvate (R00430, EC 2.7.1.40). Catalysed by pyruvate kinase: DA70_23030.
  Guanine <=> GMP. GMP + Diphosphate <=> Guanine + 5-Phospho-alpha-D-ribose 1-diphosphate (R01229, EC 2.4.2.8). Catalysed by hypoxanthine phosphoribosyltransferase: DA70_19170.
  Xanthine <=> Xanthosine 5'-phosphate. Xanthosine 5'-phosphate + Diphosphate <=> Xanthine + 5-Phospho-alpha-D-ribose 1-diphosphate (R02142, EC 2.4.2.8). Catalysed by hypoxanthine phosphoribosyltransferase: DA70_19170.
  Xanthosine 5'-phosphate <=> Xanthosine. Xanthosine 5'-phosphate + H2O <=> Xanthosine + Orthophosphate (R02719, EC 3.1.3.5). Catalysed by 5'-nucleotidase: DA70_12465; 5'/3'-nucleotidase: DA70_06430.
  Xanthosine <=> Xanthine. Xanthosine + Orthophosphate <=> Xanthine + alpha-D-Ribose 1-phosphate (R02297, EC 2.4.2.1). Catalysed by purine/pyrimidine-nucleoside phosphorylase: DA70_21235.
  dGTP <=> dGMP. dGTP + H2O <=> dGMP + Diphosphate (R01855, EC 3.6.1.-). Catalysed by XTP/dITP diphosphohydrolase: DA70_01495.
  dGTP <=> Deoxyguanosine. dGTP + H2O <=> Deoxyguanosine + Triphosphate (R01856, EC 3.1.5.1). Catalysed by dGTPase: DA70_18085.
  Deoxyguanosine <=> dGMP. dGMP + H2O <=> Deoxyguanosine + Orthophosphate (R01968, EC 3.1.3.5). Catalysed by 5'-nucleotidase: DA70_12465; 5'/3'-nucleotidase: DA70_06430.
  Dihydrofolate <=> Folate. Dihydrofolate + NAD+ <=> Folate + NADH + H+ (R02235, EC 1.5.1.3). Catalysed by dihydrofolate reductase: DA70_07615.
  Folate <=> Tetrahydrofolate. Tetrahydrofolate + 2 NAD+ <=> Folate + 2 NADH + 2 H+ (R00937, EC 1.5.1.3). Catalysed by dihydrofolate reductase: DA70_07615.
  Tetrahydrofolate <=> 10-Formyltetrahydrofolate. 10-Formyltetrahydrofolate + H2O <=> Formate + Tetrahydrofolate (R00944, EC 3.5.1.10). Catalysed by formyltetrahydrofolate deformylase: purU (DA70_13455).
  Folinic acid <=> 5,10-Methenyltetrahydrofolate. ATP + Folinic acid + H+ <=> ADP + Orthophosphate + 5,10-Methenyltetrahydrofolate (R02301, EC 6.3.3.2). Catalysed by 5-formyltetrahydrofolate cyclo-ligase: DA70_14835.
  Tetrahydrofolate <=> 10-Formyltetrahydrofolate. L-Methionyl-tRNA + 10-Formyltetrahydrofolate <=> Tetrahydrofolate + N-Formylmethionyl-tRNA (R03940, EC 2.1.2.9). Catalysed by methionyl-tRNA formyltransferase: DA70_05550, DA70_15605.
  Tetrahydrofolate <=> 5,10-Methenyltetrahydrofolate. 5'-Phosphoribosylglycinamide + 5,10-Methenyltetrahydrofolate + H2O <=> 5'-Phosphoribosyl-N-formylglycinamide + Tetrahydrofolate (R04326, EC 2.1.2.2). Catalysed by phosphoribosylglycinamide formyltransferase 1: DA70_21435.
  Folate <=> Tetrahydrofolate. Tetrahydrofolate + 2 NADP+ <=> Folate + 2 NADPH + 2 H+ (R00940, EC 1.5.1.3). Catalysed by dihydrofolate reductase: DA70_07615.
  Dihydrofolate <=> Folate. Dihydrofolate + NADP+ <=> Folate + NADPH + H+ (R02236, EC 1.5.1.3). Catalysed by dihydrofolate reductase: DA70_07615.
  L-Methionine <=> Methanethiol. O-Acetyl-L-homoserine + Methanethiol <=> L-Methionine + Acetate (R00651, EC 2.5.1.49). Catalysed by O-acetylhomoserine (thiol)-lyase: DA70_01855, DA70_15990.
  Thiosulfate <=> Sulfite. Thiosulfate + Cyanide ion <=> Sulfite + Thiocyanate (R01931, EC 2.8.1.1). Catalysed by thiosulfate/3-mercaptopyruvate sulfurtransferase: DA70_00685, DA70_04420.
  Sulfite <=> Sulfate. Sulfite + H2O + 2 Ferricytochrome c <=> Sulfate + 2 Ferrocytochrome c + 2 H+ (R00528, EC 1.8.2.1). Catalysed by sulfite dehydrogenase (cytochrome) subunit B: DA70_17050; sulfite dehydrogenase (cytochrome) subunit A: DA70_17055.
  AMP <=> Adenine. AMP + H2O <=> Adenine + D-Ribose 5-phosphate (R00182, EC 3.2.2.4). Catalysed by AMP nucleosidase: DA70_10635.
  AMP <=> Adenosine. ATP + Adenosine <=> ADP + AMP (R00185, EC 2.7.1.20). Catalysed by adenosine kinase: DA70_19225.
  Adenosine <=> Adenine. Adenosine + Orthophosphate <=> Adenine + alpha-D-Ribose 1-phosphate (R01561, EC 2.4.2.1). Catalysed by purine-nucleoside/S-methyl-5'-thioadenosine phosphorylase / adenosine deaminase: DA70_02440; purine/pyrimidine-nucleoside phosphorylase: DA70_21235.
  AMP <=> Adenine. AMP + Diphosphate <=> Adenine + 5-Phospho-alpha-D-ribose 1-diphosphate (R00190, EC 2.4.2.7). Catalysed by adenine phosphoribosyltransferase: DA70_13550.
  3',5'-Cyclic AMP <=> AMP. 3',5'-Cyclic AMP + H2O <=> AMP (R00191, EC 3.1.4.53). Catalysed by 3',5'-cyclic-AMP phosphodiesterase: DA70_04960, DA70_24045.
  dATP <=> dADP. dATP + Pyruvate <=> dADP + Phosphoenolpyruvate (R01138, EC 2.7.1.40). Catalysed by pyruvate kinase: DA70_23030.
  dADP <=> dAMP. ATP + dAMP <=> ADP + dADP (R01547, EC 2.7.4.3). Catalysed by adenylate kinase: DA70_21275, DA70_22205.
  dAMP <=> Deoxyadenosine. dAMP + H2O <=> Deoxyadenosine + Orthophosphate (R02088, EC 3.1.3.5). Catalysed by 5'-nucleotidase: DA70_12465; 5'/3'-nucleotidase: DA70_06430.
  Methanesulfonic acid <=> Sulfite. Methanesulfonic acid + NADH + H+ + Oxygen <=> Formaldehyde + NAD+ + Sulfite + H2O (R09513, EC 1.14.13.111). Catalysed by toluene monooxygenase electron transfer component: DA70_22375; methanesulfonate monooxygenase subunit alpha: DA70_22340; methanesulfonate monooxygenase subunit beta: DA70_22345.
  Cob(I)yrinate a,c diamide <=> Adenosyl cobyrinate a,c diamide. Cob(I)yrinate a,c diamide + ATP <=> Adenosyl cobyrinate a,c diamide + Triphosphate (R05220, EC 2.5.1.17). Catalysed by cob(I)alamin adenosyltransferase: DA70_20980; cob(I)alamin adenosyltransferase: DA70_10090.
  1-(5'-Phosphoribosyl)-5-amino-4-imidazolecarboxamide <=> 5-Amino-4-imidazolecarboxyamide. 1-(5'-Phosphoribosyl)-5-amino-4-imidazolecarboxamide + Diphosphate <=> 5-Amino-4-imidazolecarboxyamide + 5-Phospho-alpha-D-ribose 1-diphosphate (R04378, EC 2.4.2.7). Catalysed by adenine phosphoribosyltransferase: DA70_13550.
  Hypoxanthine <=> Adenine. Adenine + H2O <=> Hypoxanthine + Ammonia (R01244, EC 3.5.4.2). Catalysed by adenine deaminase: DA70_24150.
  IMP <=> Hypoxanthine. IMP + Diphosphate <=> Hypoxanthine + 5-Phospho-alpha-D-ribose 1-diphosphate (R01132, EC 2.4.2.8). Catalysed by hypoxanthine phosphoribosyltransferase: DA70_19170.
  Dimethylallyl diphosphate <=> tRNA containing 6-isopentenyladenosine. Dimethylallyl diphosphate + tRNA adenine <=> Diphosphate + tRNA containing 6-isopentenyladenosine (R01122, EC 2.5.1.75). Catalysed by tRNA dimethylallyltransferase: DA70_21170.
  3-Methyl-2-oxobutanoic acid <=> L-Valine. L-Valine + Pyruvate <=> 3-Methyl-2-oxobutanoic acid + L-Alanine (R01215, EC 2.6.1.66). Catalysed by alanine-synthesizing transaminase: DA70_05520.
  D-Fructose <=> D-Fructose 6-phosphate. ATP + D-Fructose <=> ADP + D-Fructose 6-phosphate (R00760, EC 2.7.1.4). Catalysed by fructokinase: DA70_10905.
  D-Fructose 1-phosphate <=> Glycerone phosphate. D-Fructose 1-phosphate <=> Glycerone phosphate + D-Glyceraldehyde (R02568, EC 4.1.2.13). Catalysed by fructose-bisphosphate aldolase, class II: DA70_23035.
  D-Mannose <=> D-Mannose 6-phosphate. Protein N(pi)-phospho-L-histidine + D-Mannose <=> Protein histidine + D-Mannose 6-phosphate (R02630, EC 2.7.1.191). Catalysed by mannose PTS system EIIA component: DA70_13930.
  alpha-D-Glucose <=> beta-D-Glucose (R01602, EC 5.1.3.3). Catalysed by aldose 1-epimerase: DA70_19205.
  beta-D-Glucose <=> beta-D-Glucose 6-phosphate. ATP + beta-D-Glucose <=> ADP + beta-D-Glucose 6-phosphate (R01600, EC 2.7.1.2). Catalysed by glucokinase: DA70_10650.
  CTP <=> CMP. CTP + H2O <=> CMP + Diphosphate (R00515, EC 3.6.1.-). Catalysed by nucleoside triphosphate pyrophosphatase: DA70_21835.
  CMP <=> Cytidine. CMP + H2O <=> Cytidine + Orthophosphate (R00511, EC 3.1.3.5). Catalysed by 5'-nucleotidase: DA70_12465; 5'/3'-nucleotidase: DA70_06430.
  Uracil <=> Cytosine. Cytosine + H2O <=> Uracil + Ammonia (R00974, EC 3.5.4.1). Catalysed by cytosine/creatinine deaminase: DA70_03495.
  Cytidine <=> Cytosine. Cytidine + Orthophosphate <=> Cytosine + alpha-D-Ribose 1-phosphate (R02296, EC 2.4.2.2). Catalysed by purine/pyrimidine-nucleoside phosphorylase: DA70_21235.
  CDP <=> CMP. ATP + CMP <=> ADP + CDP (R00512, EC 2.7.4.25). Catalysed by CMP/dCMP kinase: DA70_10210.
  dCTP <=> dUTP. dCTP + H2O <=> dUTP + Ammonia (R02325, EC 3.5.4.13). Catalysed by dCTP deaminase: dcd (DA70_09970).
  dUDP <=> dUMP. ATP + dUMP <=> ADP + dUDP (R02098, EC 2.7.4.9). Catalysed by dTMP kinase: tmk.
  (S)-5-Amino-3-oxohexanoic acid <=> L-3-Aminobutyryl-CoA. (S)-5-Amino-3-oxohexanoic acid + Acetyl-CoA <=> L-3-Aminobutyryl-CoA + Acetoacetate (R10564, EC 2.3.1.247). Catalysed by 3-keto-5-aminohexanoate cleavage enzyme: DA70_03435.
  D-Proline <=> 1-Pyrroline-2-carboxylate. D-Proline + Oxygen <=> 1-Pyrroline-2-carboxylate + Hydrogen peroxide (R02894, EC 1.4.3.3). Catalysed by D-amino-acid oxidase: DA70_13830.
  D-Lysine <=> 6-Amino-2-oxohexanoate. D-Lysine + 2-Oxo acid <=> 6-Amino-2-oxohexanoate + D-Amino acid (R02851, EC 2.6.1.21). Catalysed by D-alanine transaminase: DA70_14065.
  L-Pipecolate <=> Delta1-Piperideine-2-carboxylate. L-Pipecolate + NAD+ <=> Delta1-Piperideine-2-carboxylate + NADH + H+ (R02201, EC 1.5.1.1). Catalysed by 1-piperideine-2-carboxylate/1-pyrroline-2-carboxylate reductase [NAD(P)H]: DA70_16420.
  D-Serine <=> Pyruvate. D-Serine <=> Pyruvate + Ammonia (R00221, EC 4.3.1.18). Catalysed by D-serine dehydratase: DA70_08045.
  L-Serine <=> Dehydroalanine. L-Serine <=> Dehydroalanine + H2O (R00590, EC 4.3.1.17). Catalysed by L-serine dehydratase: DA70_17020.
  L-Serine <=> 5,10-Methylenetetrahydromethanopterin. L-Serine + 5,6,7,8-Tetrahydromethanopterin <=> 5,10-Methylenetetrahydromethanopterin + Glycine + H2O (R09099, EC 2.1.2.1). Catalysed by glycine hydroxymethyltransferase: glyA.
  D-Glycerate <=> 2-Hydroxy-3-oxopropanoate. D-Glycerate + NAD+ <=> 2-Hydroxy-3-oxopropanoate + NADH + H+ (R01745, EC 1.1.1.60). Catalysed by 2-hydroxy-3-oxopropionate reductase: DA70_05640, DA70_10405.
  D-Glycerate <=> 2-Hydroxy-3-oxopropanoate. D-Glycerate + NADP+ <=> 2-Hydroxy-3-oxopropanoate + NADPH + H+ (R01747, EC 1.1.1.60). Catalysed by 2-hydroxy-3-oxopropionate reductase: DA70_05640, DA70_10405.
  N-Acetyl-D-glucosamine <=> N-Acetyl-alpha-D-glucosamine 1-phosphate. N-Acetyl-D-glucosamine + ATP <=> N-Acetyl-alpha-D-glucosamine 1-phosphate + ADP (R08968, EC 2.7.1.162, 2.7.1.-). Catalysed by N-acetylmuramate 1-kinase: DA70_19485.
  Chitobiose <=> N-Acetyl-D-glucosamine. Chitobiose + H2O <=> 2 N-Acetyl-D-glucosamine (R00022, EC 3.2.1.52). Catalysed by beta-N-acetylhexosaminidase: DA70_20590.
  Uroporphyrinogen I <=> Coproporphyrinogen I. Uroporphyrinogen I <=> Coproporphyrinogen I + 4 CO2 (R04972, EC 4.1.1.37). Catalysed by uroporphyrinogen decarboxylase: DA70_17065.
  Heme <=> Heme O. Heme + H2O + trans,trans-Farnesyl diphosphate <=> Heme O + Diphosphate (R07411, EC 2.5.1.141). Catalysed by heme o synthase: DA70_13755.
  Heme O <=> Heme A. Heme O + H2O + 2 Acceptor <=> Heme A + 2 Reduced acceptor (R07412, EC 1.17.99.9). Catalysed by heme a synthase: DA70_13760.
  L-Proline <=> 1-Pyrroline-2-carboxylate. L-Proline + NAD+ <=> 1-Pyrroline-2-carboxylate + NADH + H+ (R01246, EC 1.5.1.1). Catalysed by 1-piperideine-2-carboxylate/1-pyrroline-2-carboxylate reductase [NAD(P)H]: DA70_16420.
  L-Proline <=> 1-Pyrroline-2-carboxylate. L-Proline + NADP+ <=> 1-Pyrroline-2-carboxylate + NADPH + H+ (R01249, EC 1.5.1.1). Catalysed by 1-piperideine-2-carboxylate/1-pyrroline-2-carboxylate reductase [NAD(P)H]: DA70_16420.
  Hydroxyproline <=> L-1-Pyrroline-3-hydroxy-5-carboxylate. Hydroxyproline + NAD+ <=> L-1-Pyrroline-3-hydroxy-5-carboxylate + NADH + H+ (R03291, EC 1.5.1.2). Catalysed by pyrroline-5-carboxylate reductase: DA70_20935.
  Hydroxyproline <=> L-1-Pyrroline-3-hydroxy-5-carboxylate. Hydroxyproline + NADP+ <=> L-1-Pyrroline-3-hydroxy-5-carboxylate + NADPH + H+ (R03293, EC 1.5.1.2). Catalysed by pyrroline-5-carboxylate reductase: DA70_20935.
  alpha-D-Ribose 1-phosphate <=> D-Ribose 5-phosphate (R01057, EC 5.4.2.2). Catalysed by phosphomannomutase / phosphoglucomutase: DA70_19870.
  UMP <=> UTP. UTP + H2O <=> UMP + Diphosphate (R00662, EC 3.6.1.-). Catalysed by nucleoside triphosphate pyrophosphatase: DA70_21835.
  UMP <=> Uridine. UMP + H2O <=> Uridine + Orthophosphate (R00963, EC 3.1.3.5). Catalysed by 5'-nucleotidase: DA70_12465; 5'/3'-nucleotidase: DA70_06430.
  UMP <=> Uracil. UMP + Diphosphate <=> Uracil + 5-Phospho-alpha-D-ribose 1-diphosphate (R00966, EC 2.4.2.9). Catalysed by uracil phosphoribosyltransferase: DA70_21910.
  Riboflavin <=> FMN. FMN + H2O <=> Riboflavin + Orthophosphate (R00548, EC 3.1.3.2). Catalysed by 4-phytase / acid phosphatase: DA70_12870.
  Thiamin diphosphate <=> Thiamin monophosphate. Thiamin diphosphate + H2O <=> Thiamin monophosphate + Orthophosphate (R00615, EC 3.6.1.-). Catalysed by ribosome biogenesis GTPase / thiamine phosphate phosphatase: DA70_07675.
  Thiamin diphosphate <=> Thiamin triphosphate. Thiamin diphosphate + ADP <=> Thiamin triphosphate + AMP (R11319, EC 2.7.4.3). Catalysed by adenylate kinase: DA70_21275, DA70_22205.
  Inositol 1-phosphate <=> myo-Inositol. Inositol 1-phosphate + H2O <=> myo-Inositol + Orthophosphate (R01185, EC 3.1.3.25). Catalysed by myo-inositol-1(or 4)-monophosphatase: DA70_06655.
  Menaquinone <=> Menaquinol. Menaquinone + H+ + NADH <=> Menaquinol + NAD+ (R02964, EC 1.6.5.2). Catalysed by NAD(P)H dehydrogenase (quinone): DA70_20045; NAD(P)H dehydrogenase (quinone): DA70_01835, DA70_21745, DA70_23540.
  4-Hydroxybenzoate <=> 4-Hydroxybenzaldehyde. 4-Hydroxybenzaldehyde + NAD+ + H2O <=> 4-Hydroxybenzoate + NADH + H+ (R01293, EC 1.2.1.28). Catalysed by benzaldehyde dehydrogenase (NAD): DA70_15165.
  4-Hydroxybenzoate <=> 3,4-Dihydroxybenzoate. 4-Hydroxybenzoate + Oxygen + NADPH + H+ <=> 3,4-Dihydroxybenzoate + NADP+ + H2O (R01298, EC 1.14.13.2). Catalysed by p-hydroxybenzoate 3-monooxygenase: DA70_11055.

Name of this pathway: Metabolic pathways - Pandoraea pnomenusa RB38
KEGG pathway ppno01100
